lane122s000540_bin.1.p (franciscozorrilla/soil_auxo), a genome-scale metabolic model of an organism or community that the file does not name: subsystems with one or two reactions
The model file names no subsystems; reactions are grouped by the subsystem or pathway that their identifiers have in BiGG, VMH, KEGG or MetaCyc, so a group may be only a fragment of its pathway.

Pantothenate and CoA biosynthesis
1. 2-dehydropantoate formaldehyde-lyase (3-methyl-2-oxobutanoate-forming), EC 2.1.2.11, 4.1.2.12
   2-Dehydropantoate <-> 3-Methyl-2-oxobutanoate + Formaldehyde  (cytosol)

PHAs Metabolism
1. 3 Hydroxyacyl ACPCoA Transacylase
   (R)-3-Hydroxyoctanoyl-[acyl-carrier protein] + CoA <-> Acyl carrier protein + (R)-Hydroxyoctanoyl-CoA  (cytosol)
2. 3R  3 Hydroxyacyl CoANADP oxidoreductase, EC 1.1.1.36
   3-Oxooctanoyl-CoA + H+ + NADPH <-> (R)-Hydroxyoctanoyl-CoA + NADP+  (cytosol)

Benzoate degradation
1. 3-oxoadipyl-CoA thiolase, EC 2.3.1.16, 2.3.1.174
   CoA + 3-Oxoadipyl-CoA -> Acetyl-CoA + Succinyl-CoA  (cytosol)
   Genes: NODE_82_length_27991_cov_15_754281_3 or NODE_96_length_21213_cov_15_353899_15

Pentose and glucuronate interconversions
1. D-arabinitol transport in via proton symporter
   D-Arabitol [extracellular space] + H+ [extracellular space] -> D-Arabitol [cytosol] + H+ [cytosol]
2. D-arabitol dehydrogenase, EC 1.1.1.11
   D-Arabitol + NAD+ <-> H+ + NADH + D-Xylulose  (cytosol)
   Genes: NODE_63_length_39027_cov_15_206906_20

Aminosugars metabolism
1. Phosphoacetylglucosamine mutase, EC 5.4.2.3
   N-Acetyl-D-glucosamine 6-phosphate <-> N-Acetyl-D-glucosamine 1-phosphate  (cytosol)

Vitamins and Cofactor Biosynthesis
1. Acyl Carrier Protein Synthase, EC 3.6.1.-
   CoA + H2O -> 2 H+ + Pantetheine 4'-phosphate + Adenosine 3',5'-bisphosphate  (cytosol)
   Genes: NODE_118_length_14983_cov_15_695425_12

Propanoate metabolism
1. Acetyl-CoA synthase (propionate), EC 6.2.1.17
   ATP + CoA + Propionate (n-C3:0) -> AMP + Propanoyl-CoA + Diphosphate  (cytosol)
   Genes: NODE_67_length_36378_cov_16_423955_24
2. (S)-Methylmalonate semialdehyde:NAD+ oxidoreductase (CoA-propanoylating), EC 1.2.1.27
   CoA + (S)-Methylmalonate semialdehyde + NAD+ -> CO2 + NADH + Propanoyl-CoA  (cytosol)

Alternate Carbon, Butanediol Metabolism
1. Acetoin dehydrogenase
   R Acetoin + CoA + NAD+ -> Acetaldehyde + Acetyl-CoA + H+ + NADH  (cytosol)
   Genes: (NODE_6_length_182343_cov_16_619101_93 and NODE_8_length_166013_cov_15_751693_37) or (NODE_21_length_97244_cov_15_374191_30 and NODE_51_length_50913_cov_14_602585_26 and NODE_51_length_50913_cov_14_602585_27)

Pyruvate Met
1. Acylphosphatase (2), EC 3.6.1.7
   Acetyl phosphate + H2O -> Acetate + H+ + Phosphate  (cytosol)
   Genes: NODE_14_length_134205_cov_15_818606_101

Purine metabolism (De novo)
1. Phosphoribosylaminoimidazole carboxylase  ATP dependent
   5-amino-1-(5-phospho-D-ribosyl)imidazole + ATP + CO2 + H2O -> 5-amino-1-(5-phospho-D-ribosyl)imidazole-4-carboxylate + ADP + 2 H+ + Phosphate  (cytosol)
   Genes: NODE_16_length_120641_cov_15_527181_74 and NODE_16_length_120641_cov_15_527181_75

1 2 Propanediol Catabolism
1. Alcohol dehydrogenase Propanal, EC 1.1.1.1, 1.1.1.2, 1.1.1.202, 1.1.1.21, 1.1.1.51
   H+ + NADH + Propanal <-> NAD+ + 1-Propanol  (cytosol)
   Genes: NODE_33_length_72733_cov_15_366962_40 or NODE_6_length_182343_cov_16_619101_77

Redox Metabolism
1. Aldehyde dehydrogenase  formaldehyde  NAD, EC 1.2.1.46
   Formaldehyde + H2O + NAD+ -> Formate + 2 H+ + NADH  (cytosol)
   Genes: NODE_100_length_19822_cov_16_453836_2 or NODE_15_length_130735_cov_16_262020_86 or NODE_55_length_44762_cov_16_567036_34

Lysine degradation
1. ALDH_1
   H2O + (S)-Methylmalonate semialdehyde + NAD+ <-> 2 H+ + Methylmalonate + NADH  (cytosol)
2. GCDH
   Glutaryl-CoA mitochondria <-> Crotonoyl-CoA + CO2 + H+  (cytosol)

beta-Alanine metabolism
1. B alanine pyruvate aminotransferase, EC 2.6.1.18
   Beta-Alanine + Pyruvate <-> L-Alanine + Malonate semialdehyde  (cytosol)

Sulfur metabolism
1. Adenosine 5'-phosphosulfate reductase;, EC 1.8.4.10
   Adenosine 5'-phosphosulfate + Reduced thioredoxin -> AMP + 2 H+ + Sulfite + Oxidized thioredoxin  (cytosol)
   Genes: NODE_28_length_86348_cov_15_345446_28

Alanine, aspartate and glutamate metabolism
1. Aspartate 4-decarboxylase, EC 4.1.1.12
   L-Aspartate + H+ -> L-Alanine + CO2  (cytosol)
   Genes: NODE_14_length_134205_cov_15_818606_21
2. Serine-pyruvate aminotransferase, EC 2.6.1.51
   Pyruvate + L-Serine -> L-Alanine + Hydroxypyruvate  (cytosol)
   Genes: NODE_22_length_97216_cov_16_120693_34

ROS Detoxification
1. Catalase, EC 1.11.1.21, 1.11.1.6
   2 Hydrogen peroxide -> 2 H2O + O2  (cytosol)
   Genes: NODE_17_length_111341_cov_17_048533_52 or NODE_4_length_217381_cov_16_781408_70
2. Superoxide dismutase, EC 1.15.1.1
   2 H+ + 2 Superoxide anion -> Hydrogen peroxide + O2  (cytosol)
   Genes: NODE_9_length_152568_cov_14_830200_103

Other function
1. Choline dehydrogenase  FAD dependent, EC 1.1.99.1
   Choline + FAD -> Betaine aldehyde + FADH2  (cytosol)
   Genes: NODE_6_length_182343_cov_16_619101_77

Galactose metabolism
1. CT6PT
   CTP + D-Tagatose 6-phosphate -> CDP + H+ + D-Tagatose 1,6-biphosphate  (cytosol)

Alternate Carbon and Nitrogen source, D Amino acids Metabolism
1. D Amino acid dehydrogenase  D met
   FAD + H2O + D-Methionine -> 2-keto-4-methylthiobutyrate + FADH2 + Ammonium  (cytosol)
2. Cysteine racemase
   L-Cysteine <-> D-Cysteine  (cytosol)

Secondary transporters
1. 2-dehydro-3-deoxy-D-gluconate transport via proton symport, reversible
   2-Dehydro-3-deoxy-D-gluconate [extracellular space] + H+ [extracellular space] -> 2-Dehydro-3-deoxy-D-gluconate [cytosol] + H+ [cytosol]
   Genes: NODE_85_length_25568_cov_14_623710_21
2. D sorbitol transport in via proton symport
   H+ [extracellular space] + D-Sorbitol [extracellular space] -> H+ [cytosol] + D-Sorbitol [cytosol]

Phenylacetyl-CoA pathway
1. 1,2-Dihydroxy-1,2-dihydrophenylacetyl-CoA Hydratase/Isomerase/Ketothiolase complex
   1,2-Dihydroxy-1,2-dihydrophenylacetyl-CoA + CoA + 2 H2O -> (3S)-3-Hydroxyadipyl-CoA + Acetyl-CoA + Hydrogen + H+  (cytosol)
   Genes: NODE_100_length_19822_cov_16_453836_3 and NODE_14_length_134205_cov_15_818606_32 and NODE_2_length_257343_cov_15_706751_113
2. 3-hydroxyadipyl-CoA dehydrogenase
   (3S)-3-Hydroxyadipyl-CoA -> Hydrogen + 3-Oxoadipyl-CoA  (cytosol)
   Genes: NODE_106_length_18252_cov_17_254635_10 and NODE_49_length_51821_cov_16_250676_11

Riboflavin metabolism
1. GTP cyclohydrolase II
   GTP + 3 H2O -> 2 5 Diamino 6 hydroxy 4 5 phosphoribosylamino pyrimidine + Formate + 2 H+ + Diphosphate  (cytosol)
   Genes: NODE_89_length_23859_cov_15_674964_5
2. Diaminohydroxyphosphoribosylaminopyrimidine deaminase
   2 5 Diamino 6 hydroxy 4 5 phosphoribosylamino pyrimidine + H2O + H+ -> 5-Amino-6-(5'-phosphoribosylamino)uracil + Ammonium  (cytosol)
   Genes: NODE_31_length_80484_cov_15_098723_69

Inositol Metabolism
1. D-2,3-Diketo 4-deoxy-epi-inositol dehydratase, EC 3.7.1
   D-2,3-Diketo 4-deoxy-epi-inositol + H2O -> 2-Deoxy-5-keto-D-gluconic acid + H+  (cytosol)
   Genes: NODE_33_length_72733_cov_15_366962_31 and NODE_33_length_72733_cov_15_366962_33
2. Methylmalonate-semialdehyde dehydrogenase (malonic semialdehyde), EC 1.2.1.18, 1.2.1.27
   CoA + Malonate semialdehyde + NAD+ -> Acetyl-CoA + CO2 + NADH  (cytosol)
   Genes: NODE_193_length_1251_cov_15_858603_2

Alternate Carbon, Ascorbate and Aldarate Metabolism
1. 2 5 diketo D gluconate reductase
   2,5-diketo-D-gluconate + H+ + NADPH -> 2-Dehydro-D-gluconate + NADP+  (cytosol)
2. Ketoglutarate semialdehyde dehydrogenase
   2 5 Dioxopentanoate + H2O + NADP+ <-> 2-Oxoglutarate + 2 H+ + NADPH  (cytosol)

Methionine Salvage
1. Enolase-phosphatase E1, EC 3.1.3.77
   2,3-diketo-5-methylthio-1-phosphopentane + H2O -> 1,2-Dihydroxy-5-(methylthio)pent-1-en-3-one + Phosphate  (cytosol)

Formaldehyde Metabolism
1. Formaldehyde dismutase
   2 Formaldehyde + H2O -> Formate + H+ + Methanol  (cytosol)

Methane metabolism
1. Formate dehydrogenase, EC 1.2.1.2
   Formate + NAD+ -> CO2 + NADH  (cytosol)
   Genes: NODE_1_length_358240_cov_15_196570_297 or NODE_75_length_33121_cov_15_305562_17

Iron uptake and metabolism
1. Ferripyoverdine complex formation  P putida KT2440 specific
   Iron (Fe3+) + Pyoverdine P putida specific <-> Ferrypyoverdine P putida KT2440 specific  (extracellular space)
   Genes: none (spontaneous)

PEP-dependent transporter
1. FUCpts
   L-fuculose [extracellular space] + Phosphoenolpyruvate [cytosol] -> L-Fuculose 1-phosphate [cytosol] + Pyruvate [cytosol]

One carbon pool by folate
1. Glycine cleavage complex, EC 2.1.2.10
   S Aminomethyldihydrolipoylprotein CH6NS2X + 5,6,7,8-Tetrahydrofolate -> Dihydrolipolprotein H2S2X + 5,10-Methylenetetrahydrofolate + Ammonium  (cytosol)

Membrane Metabolism
1. GGLUCT2
   5 L Glutamyl L alanine -> 5-Oxoproline + L-Alanine  (cytosol)

Putative Transporters
1. D-glucarate transport via proton symport, reversible
   D-Glucarate [extracellular space] + H+ [extracellular space] -> D-Glucarate [cytosol] + H+ [cytosol]
   Genes: NODE_13_length_138185_cov_16_919143_5

Calvin cycle/Pentose phosphate pathway
1. Glyoxalase I; Ni-dependent, EC 4.4.1.5
   (R)-S-Lactoylglutathione <-> Reduced glutathione + Methylglyoxal  (cytosol)
   Genes: NODE_29_length_85994_cov_15_718950_37

Glutathione metabolism
1. Glutathione peroxidase, EC 1.11.1.9
   2 Reduced glutathione + Hydrogen peroxide -> Oxidized glutathione + 2 H2O  (extracellular space)
   Genes: NODE_12_length_142802_cov_15_138988_122
2. 5-Oxoproline amidohydrolase (ATP-hydrolysing) (ir), EC 3.5.2.9
   5-Oxoproline + ATP + 2 H2O -> ADP + L-Glutamate + H+ + Phosphate  (cytosol)
   Genes: NODE_41_length_58075_cov_15_291648_4

Carbohydrate Metabolism
1. Aldose 1-epimerase, EC 5.1.3.3
   Alpha D-glucose <-> D-Glucose  (cytosol)
   Genes: NODE_3_length_236064_cov_15_138711_113

Diffusion
1. HCO3t
   Bicarbonate [extracellular space] <-> Bicarbonate [cytosol]

Tyrosine metabolism
1. 2-hydroxyhepta-2,4-diene-1,7-dioate isomerase
   2-Hydroxyhepta-2-4-dienedioate <-> 2-Oxohept-3-ene-1,7-dioate  (cytosol)
   Genes: NODE_15_length_130735_cov_16_262020_118 or NODE_54_length_45008_cov_16_946763_3
2. 2-oxo-hept-3-ene-1,7-dioate hydratase, EC 4.2.1.-
   2-Oxohept-3-ene-1,7-dioate + H2O -> 2,4-Dihydroxyhept-2-enedioate  (cytosol)

Terpenoid backbone biosynthesis
1. Hydroxymethylglutaryl-CoA lyase, EC 4.1.3.4
   Hydroxymethylglutaryl CoA -> Acetoacetate + Acetyl-CoA  (cytosol)
   Genes: NODE_18_length_103503_cov_15_267312_21 or NODE_1_length_358240_cov_15_196570_66

Sulfite metabolism
1. 3-Mercaptopyruvate:Cyanide Sulfurtransferase
   Mercaptopyruvate + Sulfite -> Pyruvate + Thiosulfate  (cytosol)

Fatty acid elongation
1. B-ketoacyl synthetase (palmitate, n-C16:0), EC 2.3.1.41, 2.3.1.85
   Acetyl-CoA + 20 H+ + 7 Malonyl CoA + 14 NADPH -> 7 CO2 + 8 CoA + 6 H2O + Hexadecanoate (n-C16:0) + 14 NADP+  (cytosol)
   Genes: NODE_24_length_94849_cov_14_996529_78 and NODE_31_length_80484_cov_15_098723_28 and NODE_7_length_170295_cov_15_512772_4

Cysteine and methionine metabolism
1. METRR
   L-Methionine <-> D-Methionine  (cytosol)

Inositol phosphate metabolism
1. Myo Inositol 1 phosphate synthase, EC 5.5.1.4
   D-Glucose 6-phosphate -> 1D-myo-Inositol 1-phosphate  (cytosol)

Cofactor biosynthesis: Folate biosynthesis
1. 5, 10 methylenetetrahydrofolate reductase NADPH, EC 1.5.1.20
   2 H+ + 5,10-Methylenetetrahydrofolate + NADPH -> 5-Methyltetrahydrofolate + NADP+  (cytosol)

Lipid Metabolism
1. NAD diphosphatase, peroxisomal
   H2O + NAD+ <-> AMP + NMN + 2 H+  (cytosol)

NAD Metabolism
1. Nicotinate-mononucleotide adenylyltransferase, EC 6.3.5.1
   ATP + Deamino-NAD+ + L-Glutamine + H2O -> AMP + L-Glutamate + H+ + NAD+ + Diphosphate  (cytosol)
   Genes: NODE_1_length_358240_cov_15_196570_333 or NODE_23_length_96891_cov_15_022032_51

Channel-type facilitator
1. Nitrite transport, extracellular
   Nitrite [cytosol] <-> Nitrite [extracellular space]
   Genes: NODE_8_length_166013_cov_15_751693_126

Biomass and maintenance functions
1. Nucleoside-triphosphatase (ATP), EC 3.6.1.15, 3.6.1.3, 3.6.1.5, 3.6.1.8, 3.6.3.1, 3.6.3.10, 3.6.3.11, 3.6.3.12, 3.6.3.14, 3.6.3.15, 3.6.3.16, 3.6.3.17, 3.6.3.18, 3.6.3.19, 3.6.3.2, 3.6.3.20, 3.6.3.21, 3.6.3.22, 3.6.3.23, 3.6.3.24, 3.6.3.25, 3.6.3.26, 3.6.3.27, 3.6.3.28, 3.6.3.29, 3.6.3.3, 3.6.3.30, 3.6.3.31, 3.6.3.32, 3.6.3.33, 3.6.3.34, 3.6.3.35, 3.6.3.36, 3.6.3.37, 3.6.3.38, 3.6.3.39, 3.6.3.4, 3.6.3.40, 3.6.3.41, 3.6.3.42, 3.6.3.43, 3.6.3.44, 3.6.3.46, 3.6.3.47, 3.6.3.48, 3.6.3.49, 3.6.3.5, 3.6.3.50, 3.6.3.51, 3.6.3.52, 3.6.3.53, 3.6.3.54, 3.6.3.6, 3.6.3.7, 3.6.3.8, 3.6.3.9, 3.6.4.1, 3.6.4.10, 3.6.4.11, 3.6.4.12, 3.6.4.13, 3.6.4.2, 3.6.4.3, 3.6.4.4, 3.6.4.5, 3.6.4.6, 3.6.4.7, 3.6.4.8, 3.6.4.9
   ATP + H2O -> ADP + H+ + Phosphate  (cytosol)
   Genes: NODE_118_length_14983_cov_15_695425_9 or NODE_9_length_152568_cov_14_830200_33
2. ATP maintenance requirement, EC 3.6.1.15, 3.6.1.3, 3.6.1.5
   ATP + H2O -> ADP + H+ + Phosphate  (cytosol)

Photorespiration/Glyoxylate Degredation
1. Oxalate decarboxylase, EC 4.1.1.2
   H+ + Oxalate -> CO2 + Formate  (cytosol)
   Genes: NODE_40_length_63422_cov_16_964670_11

TCA cycle
1. Pyruvate carboxylase, EC 6.4.1.1
   ATP + Bicarbonate + Pyruvate -> ADP + H+ + Oxaloacetate + Phosphate  (cytosol)
   Genes: NODE_6_length_182343_cov_16_619101_58 and NODE_6_length_182343_cov_16_619101_59

Phenylalanine metabolism
1. Phenylacetyl-CoA oxygenase/reductase
   Hydrogen + O2 + Phenylacetyl-CoA -> 1,2-Dihydroxy-1,2-dihydrophenylacetyl-CoA  (cytosol)
   Genes: NODE_112_length_17344_cov_16_423235_10 and NODE_112_length_17344_cov_16_423235_11 and NODE_112_length_17344_cov_16_423235_13 and NODE_112_length_17344_cov_16_423235_9 and NODE_162_length_2037_cov_26_140306_2

Translation
1. Pseudouridylate synthase
   Alpha-D-Ribose 5-phosphate + Uracil -> H2O + Pseudouridine 5 phosphate  (cytosol)
   Genes: NODE_96_length_21213_cov_15_353899_12

Raffinose Metabolism
1. Raffinose hydrolyzing enzyme, EC 3.2.1.26
   H2O + Raffinose -> D-Fructose + Melibiose  (cytosol)

Oxidoreduction of electron transfer metabolites
1. Succinyl-coA reductase (NADPH), EC 1.2.1.76
   H+ + NADPH + Succinyl-CoA <-> CoA + NADP+ + Succinic semialdehyde  (cytosol)
   Genes: NODE_25_length_90351_cov_15_102953_70

Transport, solvent extrusion
1. Toluene  transport out via proton antiport  cytosolperiplasm
   H+ [periplasm] + Toluene [cytosol] -> H+ [cytosol] + Toluene [periplasm]

Tryptophan metabolism
1. Tryptophan transaminase, EC 2.6.1.27
   2-Oxoglutarate + L-Tryptophan <-> L-Glutamate + Indolepyruvate  (cytosol)
   Genes: NODE_26_length_89655_cov_14_915001_12 or NODE_2_length_257343_cov_15_706751_130 or NODE_3_length_236064_cov_15_138711_193

Amino sugar and nucleotide sugar metabolism
1. UAGHD
   H+ + NADH + UDP-N-acetyl-3-O-(1-carboxyvinyl)-D-glucosamine -> NAD+ + UDP-N-acetylmuramate  (cytosol)

UREA CYCLE
1. Urease, EC 3.5.1.5
   H2O + 2 H+ + Urea -> CO2 + 2 Ammonium  (cytosol)
   Genes: NODE_23_length_96891_cov_15_022032_73 or (NODE_23_length_96891_cov_15_022032_68 and NODE_23_length_96891_cov_15_022032_69 and NODE_23_length_96891_cov_15_022032_70)

Stickland Reaction
1. D-alanine transaminase, EC 2.6.1.21
   2-Oxoglutarate + D-Alanine <-> D-Glutamate + Pyruvate  (cytosol)